lane122s000544_bin.1.s (franciscozorrilla/soil_auxo): Reactions with no subsystem
Organism: an organism or community that the file does not name
5 reactions and 2 genes.

1. 1 4 dihydroxy 2 naphthoate octaprenyltransferase (DHNAOT_1)
   1,4-Dihydroxy-2-naphthoate + NAD+ + All-trans-Octaprenyl diphosphate -> 2-Demethylmenaquinone 8 + CO2 + NADH + Diphosphate  (cytosol)

2. MTAM_1
   5-Formyltetrahydrofolate + H+ <-> H2O + 5,10-Methenyltetrahydrofolate  (cytosol)

3. NADH oxidase (NOX), EC 1.6.3.1, 1.6.3.3
   H+ + NADH + O2 -> Hydrogen peroxide + NAD+  (cytosol)
   Genes: NODE_1_length_2128098_cov_95_834538_1837 and NODE_9_length_161662_cov_121_311879_20

4. Phenylacetate---CoA ligase (PACL)
   ATP + CoA + Phenylacetic acid -> AMP + Phenylacetyl-CoA + Diphosphate  (cytosol)

5. Biomass reaction (Growth)
   0.000223 10-Formyltetrahydrofolate + 0.513689 L-Alanine + 0.000223 S-Adenosyl-L-methionine + 0.295792 L-Arginine + 0.241055 L-Asparagine + 0.241055 L-Aspartate + 54.1248 ATP + 0.005205 Calcium + 0.005205 Chloride + 0.000576 CoA + 0.0001 Co2+ + 0.133508 CTP + 0.000709 Copper + 0.09158 L-Cysteine + 0.026166 DATP + 0.027017 DCTP + 0.027017 DGTP + 0.026166 DTTP + 0.000223 FAD + 0.006715 Fe2+ + 0.007808 Iron (Fe3+) + 0.26316 L-Glutamine + 0.26316 L-Glutamate + 0.612638 Glycine + 0.215096 GTP + 48.6015 H2O + 0.094738 L-Histidine + 0.290529 L-Isoleucine + 0.195193 Potassium + 0.450531 L-Leucine + 0.343161 L-Lysine + 0.153686 L-Methionine + 0.008675 Magnesium + 0.000223 5,10-Methylenetetrahydrofolate + 0.000691 Manganese + 0.0001 Menaquinol 8 + 0.001831 NAD+ + 0.000447 NADP+ + 0.185265 L-Phenylalanine + 0.221055 L-Proline + 0.000223 Pyridoxal 5'-phosphate + 0.000223 Riboflavin C17H20N4O6 + 0.215792 L-Serine + 0.004338 Sulfate + 0.000223 5,6,7,8-Tetrahydrofolate + 0.000223 Thiamine diphosphate + 0.253687 L-Threonine + 0.056843 L-Tryptophan + 0.137896 L-Tyrosine + 0.1 Undecaprenyl-diphospho-N-acetylmuramoyl-(N-acetylglucosamine)-L-ala-D-glu-meso-2,6-diaminopimeloyl-D-ala-D-ala + 0.144104 UTP + 0.423162 L-Valine + 0.000341 Zinc -> 53.95 ADP + 53.95 H+ + 53.9457 Phosphate + 0.773903 Diphosphate  (cytosol)